S40_minglc_871_04-11-2021 (andreas-wagner-uzh/community-assembly-2022): Propanoate metabolism
Organism: an organism or community that the file does not name
3 reactions.
The model file names no subsystems; reactions are grouped by the subsystem or pathway that their identifiers have in BiGG, VMH, KEGG or MetaCyc, so a group may be only a fragment of its pathway.

1. (S)-Methylmalonyl-CoA hydrolase
   CoA + Methylmalonate => H2O + mmcoa-S  (cytosol)

2. Malonyl-CoA:pyruvate carboxyltransferase
   Pyruvate + Malonyl-CoA <=> Acetyl-CoA + Oxaloacetate  (cytosol)

3. Acetyl-CoA:propanoate CoA-transferase
   ppa + Lactoyl-CoA <=> Propionyl-CoA + lac-L  (cytosol)